Peptide metabolism in Streptococcus pyogenes str Manfredo
Subsystem of AGORA2 Streptococcus pyogenes str Manfredo, a genome-scale metabolic model of Streptococcus pyogenes str Manfredo, version 2.01. It holds 18 reactions and 2 genes.

- L-alanyl-L-aspartate + Water <=> L-alanine + L-aspartate in the cytosol. Hydrolysis of L-alanyl-L-aspartate (EC 3.4.11.23), encoded by SPYM_RS03940 or SPYM_RS01725.
- L-alanyl-L-glutamine + Water <=> L-alanine + L-glutamine in the cytosol. Hydrolysis of L-alanyl-L-glutamine (EC 3.4.11.23), encoded by SPYM_RS03940 or SPYM_RS01725.
- L-alanyl-L-glutamate + Water <=> L-alanine + L-glutamate in the cytosol. Hydrolysis of L-alanyl-L-glutamate (EC 3.4.11.23), encoded by SPYM_RS03940 or SPYM_RS01725.
- L-alanylglycine + Water <=> L-alanine + Glycine in the cytosol. Hydrolysis of L-alanylglycine (EC 3.4.11.23), encoded by SPYM_RS03940 or SPYM_RS01725.
- L-alanyl-L-histidine + Water <=> L-alanine + L-histidine in the cytosol. Hydrolysis of L-alanyl-L-histidine (EC 3.4.11.23), encoded by SPYM_RS03940 or SPYM_RS01725.
- L-alanyl-L-leucine + Water <=> L-alanine + L-leucine in the cytosol. Hydrolysis of L-alanyl-L-leucine (EC 3.4.11.23), encoded by SPYM_RS03940 or SPYM_RS01725.
- L-alanyl-L-threonine + Water <=> L-alanine + L-threonine in the cytosol. Hydrolysis of L-alanyl-L-threonine (EC 3.4.11.23), encoded by SPYM_RS03940 or SPYM_RS01725.
- Water + L-methionyl-L-alanine <=> L-alanine + L-methionine in the cytosol. Hydrolysis of L-methionyl-L-alanine (EC 3.4.11.23), encoded by SPYM_RS03940 or SPYM_RS01725.
- Glycyl-L-methionine + Water <=> Glycine + L-methionine in the cytosol. Hydrolysis of Glycyl-L-methionine (EC 3.4.11.23), encoded by SPYM_RS03940 or SPYM_RS01725.
- Glycyl-L-asparagine + Water <=> L-asparagine + Glycine in the cytosol. Hydrolysis of Glycyl-L-asparagine (EC 3.4.11.23), encoded by SPYM_RS03940 or SPYM_RS01725.
- Glycyl-L-aspartate + Water <=> L-aspartate + Glycine in the cytosol. Hydrolysis of Glycyl-L-aspartate (EC 3.4.11.23), encoded by SPYM_RS03940 or SPYM_RS01725.
- Glycyl-L-glutamine + Water <=> L-glutamine + Glycine in the cytosol. Hydrolysis of Glycyl-L-glutamine (EC 3.4.11.23), encoded by SPYM_RS03940 or SPYM_RS01725.
- Glycyl-L-glutamate + Water <=> L-glutamate + Glycine in the cytosol. Hydrolysis of Glycyl-L-glutamate (EC 3.4.11.23), encoded by SPYM_RS03940 or SPYM_RS01725.
- Glycylleucine + Water <=> Glycine + L-leucine in the cytosol. Hydrolysis of Glycylleucine (EC 3.4.11.2), encoded by SPYM_RS03940 or SPYM_RS01725.
- Glycylphenylalanine + Water <=> Glycine + L-phenylalanine in the cytosol. Hydrolysis of Glycylphenylalanine (EC 3.4.11.2), encoded by SPYM_RS03940 or SPYM_RS01725.
- Glycylproline + Water <=> Glycine + L-proline in the cytosol. Hydrolysis of Prolylglycine (EC 3.4.13.18), encoded by SPYM_RS03940 or SPYM_RS01725.
- Glycyl-L-tyrosine + Water <=> Glycine + L-tyrosine in the cytosol. Hydrolysis of Glycyl-L-tyrosine (EC 3.4.11.23), encoded by SPYM_RS03940 or SPYM_RS01725.
- Gly-Cys + Water => L-cysteine + Glycine in the cytosol. Gly-Cys aminopeptidase, encoded by SPYM_RS03940 or SPYM_RS01725.

Genes: SPYM_RS03940, SPYM_RS01725